A KEGG organism pathway
Organism: Rhodobacteraceae bacterium SC52 (Prokaryotes > Bacteria > Alphaproteobacteria > unclassified Paracoccaceae)
Derived from the reference map by orthology, which does not show that the pathway is active here.
Only part of this genome's gene assignments is listed here.

Reactions:
Nitrite => Ammonia. Ammonia + 3 NAD+ + 2 H2O <=> Nitrite + 3 NADH + 3 H+ (R00787, EC 1.7.1.4). Catalysed by nitrite reductase [NAD(P)H] small subunit: nirD (G5B39_09610); nitrite reductase [NAD(P)H] large subunit: G5B39_09605.

The pathway described above: Nitrogen cycle - Rhodobacteraceae bacterium SC52
KEGG pathway faq01310
Class: Pathway map

Modules complete in this genome:
Assimilatory nitrate reduction, nitrate => ammonia (M00531)
